One subsystem of halo_metacycmodel_60 (Halo-GEM), a genome-scale metabolic model of an organism that the file does not name: 4 reactions and 3 genes.

reaction | equation | compartment | EC | gene rule | PMID
glucose-1-phosphate thymidylyltransferase;dTDP-glucose pyrophosphorylase | alpha-D-glucopyranose 1-phosphate + H+ + dTTP -> dTDP-alpha-D-glucose + diphosphate | system | 2.7.7.24 | g0572 | -
dTDP-glucose 4,6-dehydratase;dTDP-D-glucose 4,6-dehydratase;dTDP-glucose-4,6-dehydratase | dTDP-alpha-D-glucose -> dTDP-4-dehydro-6-deoxy-alpha-D-glucopyranose + H2O | system | 4.2.1.46 | g0574 | -
dTDP-4-oxo-2,6-dideoxy-D-glucose 3-C-methyltransferase | dTDP-4-dehydro-2,6-dideoxy-alpha-D-threo-hexopyranose + S-Adenosyl-L-methionine -> S-adenosyl-L-homocysteine + dTDP-4-dehydro-3-C-methyl-2,6-dideoxy-alpha-D-glucose + H+ | system | - | g1349 | -
dTDP-4-oxo-2,6-dideoxy-D-glucose 4-ketoreductase (dTDP-D-olivose producing) | dTDP-4-dehydro-2,6-dideoxy-alpha-D-threo-hexopyranose + NADPH + H+ -> dTDP-alpha-D-olivose + NADP+ | system | - | g1349 | 21960454

Subsystem: dTDP-D-olivose, dTDP-D-oliose and dTDP-D-mycarose biosynthesis